One subsystem of AGORA2 Klebsiella pneumoniae subsp pneumoniae KPNIH2, a genome-scale metabolic model of Klebsiella pneumoniae subsp pneumoniae KPNIH2, version 2.01: 39 reactions and 42 genes.
Reactions are grouped by the subsystem they have in other AGORA2 strains.

- CMP + 2 H+ + Plasmenylethanolamine <=> 1-Alkenyl-2-acylglycerol + CDP-ethanolamine(1-) in the cytoplasm. R07384, encoded by WP_002888562.1 or KPNIH2_RS14470. MetaNetX MNXR17268.
- Ethanolamine => Acetaldehyde + Ammonium in the cytoplasm. Ethanolamine ammonia-lyase (EC 4.3.1.7), encoded by KPNIH2_RS21980 or KPNIH2_RS26435 or KPNIH2_RS21975 or KPNIH2_RS26440 or KPNIH2_RS10575 or WP_004150804.1. Rhea 15316; KEGG R00749; MetaNetX MNXR97968.
- Ethanolamine + phosphate => (2-Aminoethyl)phosphonate + Hydrogen peroxide in the cytoplasm. Ethanolamine phosphorylase (EC 4.99.1.-), encoded by KPNIH2_RS13820 or KPNIH2_RS19625 or KPNIH2_RS01745. MetaNetX MNXR15609.
- Acetyl-CoA + D-Glucosamine 1-phosphate => N-Acetyl-D-glucosamine 1-phosphate + CoA + H+ in the cytoplasm. glucosamine-1-phosphate N-acetyltransferase (EC 2.3.1.157), encoded by 1087441.3.2009_5_4.peg. MetaNetX MNXR2417.
- ATP + Ammonium + Undecaprenyl-diphospho-N-acetylmuramoyl-(N-acetylglucosamine)-L-alanyl-D-glutamyl-L-lysyl-D-alanyl-D-alanine => ADP + H+ + phosphate + Undecaprenyl-diphospho-N-acetylmuramoyl-(N-acetylglucosamine)-L-alanyl-D-glutaminyl-L-lysyl-D-alanyl-D-alanine in the cytoplasm. glutamine synthetase (uaaAgld) (EC 6.3.1.2), encoded by KPNIH2_RS09815. MetaNetX MNXR83019.
- Glycerol 3-phosphate + fa6coa,Iso-C16:0 CoA Isohexadecanoyl-CoA <=> 1-hexadecanoyl-sn-glycerol 3-phosphate + CoA in the cytoplasm. Hexadecanoyl(palmitoyl)-glycerol-3-phosphate O-acyltransferase, encoded by WP_002916866.1 or KPNIH2_RS11815 or (KPNIH2_RS10790 and KPNIH2_RS24345). MetaNetX MNXR80496.
- D-Glucosamine 1-phosphate <=> D-Glucosamine 6-phosphate in the cytoplasm. phosphoglucosamine mutase (EC 5.4.2.10), encoded by 1087441.3.828_3.peg. MetaNetX MNXR4183.
- Glycerol 3-phosphate + Stearoyl-CoA (n-C18:0CoA) => 1-octadecanoyl-sn-glycerol 3-phosphate + CoA in the cytoplasm. Stearoyl-glycerol-3-phosphate O-acyltransferase, encoded by KPNIH2_RS11815 or WP_002916866.1 or (KPNIH2_RS24345 and KPNIH2_RS10790). MetaNetX MNXR92341.
- Glycerol 3-phosphate + Tetradecanoyl-CoA (n-C14:0CoA) <=> 1-tetradecanoyl-sn-glycerol 3-phosphate + CoA in the cytoplasm. Tetradecanoyl-CoA(myristoyl)-glycerol-3-phosphate O-acyltransferase, encoded by WP_002916866.1 or KPNIH2_RS11815 or (KPNIH2_RS10790 and KPNIH2_RS24345). MetaNetX MNXR28660.
- dTDP-4-dehydro-6-deoxy-alpha-D-glucose(2-) + L-glutamate => 2-Oxoglutarate + dTDP-4-amino-4,6-dideoxy-D-galactose in the cytoplasm. dTDP-4-amino-4,6-dideoxy-D-glucose transaminase (EC 2.6.1.59), encoded by KPNIH2_RS05880. MetaNetX MNXR76035.
- Acetyl-CoA + dTDP-4-amino-4,6-dideoxy-D-galactose => CoA + dTDP-4-acetamido-4,6-dideoxy-D-galactose + H+ in the cytoplasm. dTDP-4-amino-4,6-dideoxy-D-glucose acetyltransferase (EC 2.3.1.210), encoded by KPNIH2_RS05885. MetaNetX MNXR94268.
- dTDP-4-dehydro-6-deoxy-alpha-D-glucose(2-) => dTDP-4-dehydro-6-deoxy-L-mannose(2-) in the cytoplasm. DTDP-4-Dehydrorhamnose 3, 5-Epimerase (EC 5.1.3.13), encoded by KPNIH2_RS01115 or WP_004152484.1. MetaNetX MNXR74752.
- Myristoyllipoteichoic acid (n=24), linked, unsubstituted + 24 UDP-N-acetyl-alpha-D-glucosamine(2-) <=> 24 H+ + Myristoyllipoteichoic acid (n=24), linked, N-acetyl-D-glucosamine + 24 UDP in the cytoplasm. myristoyl-lipoteichoic acid synthesis (n=24), linked, N-acetylglucosamine substituted (EC 2.7.8.-), encoded by KPNIH2_RS05915 or KPNIH2_RS06685. MetaNetX MNXR67455.
- Palmitoyllipoteichoic acid (n=24), linked, unsubstituted + 24 UDP-N-acetyl-alpha-D-glucosamine(2-) <=> 24 H+ + Palmitoyllipoteichoic acid (n=24), linked, N-acetyl-D-glucosamine + 24 UDP in the cytoplasm. palmitoyl-lipoteichoic acid synthesis (n=24), linked, N-acetylglucosamine substituted (EC 2.7.8.-), encoded by KPNIH2_RS05915 or KPNIH2_RS06685. MetaNetX MNXR67454.
- Stearoyllipoteichoic acid (n=24), linked, unsubstituted + 24 UDP-N-acetyl-alpha-D-glucosamine(2-) <=> 24 H+ + Stearoyllipoteichoic acid (n=24), linked, N-acetyl-D-glucosamine + 24 UDP in the cytoplasm. stearoyl-lipoteichoic acid synthesis (n=24), linked, N-acetylglucosamine substituted (EC 2.7.8.-), encoded by KPNIH2_RS06685 or KPNIH2_RS05915. MetaNetX MNXR67456.
- Anteisopentadecanoyllipoteichoic acid (n=24), linked, unsubstituted + 24 UDP-N-acetyl-alpha-D-glucosamine(2-) <=> Anteisopentadecanoyllipoteichoic acid (n=24), linked, N-acetyl-D-glucosamine + 24 H+ + 24 UDP in the cytoplasm. anteisopentadecanoyl-lipoteichoic acid synthesis (n=24), linked, N-acetylglucosamine substituted (EC 2.7.8.-), encoded by KPNIH2_RS05915 or KPNIH2_RS06685. MetaNetX MNXR67461.
- Anteisoheptadecanoyllipoteichoic acid (n=24), linked, unsubstituted + 24 UDP-N-acetyl-alpha-D-glucosamine(2-) <=> Anteisoheptadecanoyllipoteichoic acid (n=24), linked, N-acetyl-D-glucosamine + 24 H+ + 24 UDP in the cytoplasm. anteisoheptadecanoyl-lipoteichoic acid synthesis (n=24), linked, N-acetylglucosamine substituted (EC 2.7.8.-), encoded by KPNIH2_RS05915 or KPNIH2_RS06685. MetaNetX MNXR67458.
- Isotetradecanoyllipoteichoic acid (n=24), linked, unsubstituted + 24 UDP-N-acetyl-alpha-D-glucosamine(2-) <=> 24 H+ + Isotetradecanoyllipoteichoic acid (n=24), linked, N-acetyl-D-glucosamine + 24 UDP in the cytoplasm. isotetradecanoyl-lipoteichoic acid synthesis (n=24), linked, N-acetylglucosamine substituted (EC 2.7.8.-), encoded by KPNIH2_RS06685 or KPNIH2_RS05915. MetaNetX MNXR67459.
- Isopentadecanoyllipoteichoic acid (n=24), linked, unsubstituted + 24 UDP-N-acetyl-alpha-D-glucosamine(2-) <=> 24 H+ + Isopentadecanoyllipoteichoic acid (n=24), linked, N-acetyl-D-glucosamine + 24 UDP in the cytoplasm. isopentadecanoyl-lipoteichoic acid synthesis (n=24), linked, N-acetylglucosamine substituted (EC 2.7.8.-), encoded by KPNIH2_RS06685 or KPNIH2_RS05915. MetaNetX MNXR67460.
- Isohexadecanoyllipoteichoic acid (n=24), linked, unsubstituted + 24 UDP-N-acetyl-alpha-D-glucosamine(2-) <=> 24 H+ + Isohexadecanoyllipoteichoic acid (n=24), linked, N-acetyl-D-glucosamine + 24 UDP in the cytoplasm. isohexadecanoyl-lipoteichoic acid synthesis (n=24), linked, N-acetylglucosamine substituted (EC 2.7.8.-), encoded by KPNIH2_RS05915 or KPNIH2_RS06685. MetaNetX MNXR67462.
- Isoheptadecanoyllipoteichoic acid (n=24), linked, unsubstituted + 24 UDP-N-acetyl-alpha-D-glucosamine(2-) <=> 24 H+ + Isoheptadecanoyllipoteichoic acid (n=24), linked, N-acetyl-D-glucosamine + 24 UDP in the cytoplasm. isoheptadecanoyl-lipoteichoic acid synthesis (n=24), linked, N-acetylglucosamine substituted (EC 2.7.8.-), encoded by KPNIH2_RS05915 or KPNIH2_RS06685. MetaNetX MNXR67457.
- H+ + NADPH + UDP-N-acetyl-3-O-(1-carboxyvinyl)-D-glucosamine => NADP+ + UDP-N-acetylmuramate in the cytoplasm. UDP-N-acetylenolpyruvoylglucosamine reductase (EC 1.1.1.158), encoded by KPNIH2_RS00750 or WP_002883510.1. MetaNetX MNXR55988.
- L-alanine + ATP + UDP-N-acetylmuramate => ADP + H+ + phosphate + UDP-N-acetylmuramoyl-L-alanine in the cytoplasm. UDP-N-acetylmuramoyl-L-alanine synthetase (EC 6.3.2.8), encoded by KPNIH2_RS14450 or WP_002903703.1 or WP_002895648.1. MetaNetX MNXR55986.
- ATP + D-Glutamate + UDP-N-acetylmuramoyl-L-alanine => ADP + H+ + phosphate + UDP-N-acetylmuramoyl-L-alanyl-D-glutamate in the cytoplasm. UDP-N-acetylmuramoyl-L-alanyl-D-glutamate synthetase (EC 6.3.2.9), encoded by KPNIH2_RS14465. MetaNetX MNXR5205.
- ATP + L-lysine + UDP-N-acetylmuramoyl-L-alanyl-D-glutamate <=> ADP + H+ + phosphate + UDP-N-acetylmuramoyl-L-alanyl-alpha-D-glutamyl-L-lysine in the cytoplasm. UDP-N-acetylmuramoyl-L-alanyl-D-glutamate:L-lysine ligase, encoded by KPNIH2_RS20100 or WP_002916490.1.
- meso-2,6-Diaminoheptanedioate + ATP + UDP-N-acetylmuramoyl-L-alanyl-D-glutamate => ADP + H+ + phosphate + UDP-N-acetylmuramoyl-L-alanyl-D-gamma-glutamyl-meso-2,6-diaminopimelate in the cytoplasm. UDP-N-acetylmuramoyl-L-alanyl-D-glutamyl-meso-2,6-diaminopimelate synthetase (EC 6.3.2.13), encoded by KPNIH2_RS14480. MetaNetX MNXR5186.
- D-Alanyl-D-alanine + ATP + UDP-N-acetylmuramoyl-L-alanyl-D-gamma-glutamyl-meso-2,6-diaminopimelate => ADP + H+ + phosphate + UDP-N-acetylmuramoyl-L-alanyl-D-glutamyl-meso-2,6-diaminopimeloyl-D-alanyl-D-alanine in the cytoplasm. UDP-N-acetylmuramoyl-L-alanyl-D-glutamyl-meso-2,6-diaminopimeloyl-D-alanyl-D-alanine synthetase (EC 6.3.2.15), no gene assigned. MetaNetX MNXR5251.
- Undecaprenyl phosphate + UDP-N-acetylmuramoyl-L-alanyl-D-glutamyl-meso-2,6-diaminopimeloyl-D-alanyl-D-alanine => Undecaprenyl-diphospho-N-acetylmuramoyl-L-alanyl-D-glutamyl-meso-2,6-diaminopimeloyl-D-alanyl-D-alanine + UMP in the cytoplasm. phospho-N-acetylmuramoyl-pentapeptide-transferase (meso-2,6-diaminopimelate) (EC 2.7.8.13), encoded by KPNIH2_RS14470 or WP_002888562.1. MetaNetX MNXR4101.
- UDP-N-acetyl-alpha-D-glucosamine(2-) + Undecaprenyl-diphospho-N-acetylmuramoyl-L-alanyl-D-glutamyl-meso-2,6-diaminopimeloyl-D-alanyl-D-alanine => H+ + Undecaprenyl-diphospho-N-acetylmuramoyl-(N-acetylglucosamine)-L-ala-D-glu-meso-2,6-diaminopimeloyl-D-ala-D-ala + UDP in the cytoplasm. UDP-N-acetylglucosamine-N-acetylmuramyl-(pentapeptide)pyrophosphoryl-undecaprenol N-acetylglucosamine transferase (EC 2.4.1.227), encoded by KPNIH2_RS14455 or WP_002888566.1. MetaNetX MNXR55985.
- ATP + Ammonium + Undecaprenyl-diphospho-N-acetylmuramoyl-(N-acetylglucosamine)-L-ala-D-glu-meso-2,6-diaminopimeloyl-D-ala-D-ala => ADP + H+ + phosphate + Undecaprenyl-diphospho-N-acetylmuramoyl-(N-acetylglucosamine)-L-alanyl-D-glutaminyl-meso-2,6-diaminopimeloyl-D-alanyl-D-alanine in the cytoplasm. glutamine synthetase (uaagmda) (EC 6.3.1.2), encoded by KPNIH2_RS09815. MetaNetX MNXR83021.
- Peptidoglycan polymer (n-1 subunits) + H+ + Undecaprenyl-diphospho-N-acetylmuramoyl-(N-acetylglucosamine)-L-ala-D-glu-meso-2,6-diaminopimeloyl-D-ala-D-ala => Peptidoglycan polymer (n subunits) + CO2 + Undecaprenyl diphosphate in the cytoplasm. Peptidoglycan subunit synthesis, encoded by KPNIH2_RS08245 or KPNIH2_RS19560. MetaNetX MNXR67415.
- H2O + Undecaprenyl diphosphate => H+ + phosphate + Undecaprenyl phosphate in the cytoplasm. undecaprenyl-diphosphatase (EC 3.6.1.27), encoded by WP_004144532.1 or KPNIH2_RS24355 or WP_004141974.1. MetaNetX MNXR55989.
- UDP-N-acetyl-alpha-D-glucosamine(2-) + Undecaprenyl phosphate => UMP + Undecaprenyl diphospho N-acetyl-glucosamine in the cytoplasm. UDP-N-acetylglucosamine:undecaprenylphosphate N-acetylglucosamine -1-phosphate transferase (EC 2.7.8.33), encoded by KPNIH2_RS05915 or KPNIH2_RS06685. MetaNetX MNXR81467.
- UDP-N-acetylmuramoyl-L-alanyl-gamma-D-glutamyl-L-lysyl-D-alanyl-D-alanine + Undecaprenyl phosphate => Undecaprenyl-diphospho-N-acetylmuramoyl-L-alanyl-gamma-D-glutamyl-L-lysyl-D-alanyl-D-alanine + UMP in the cytoplasm. phospho-N-acetylmuramoyl-pentapeptide-transferase (gamma-glutamate) (EC 2.7.8.13), encoded by KPNIH2_RS14470 or WP_002888562.1. MetaNetX MNXR55822.
- Undecaprenyl-diphospho-N-acetylmuramoyl-L-alanyl-gamma-D-glutamyl-L-lysyl-D-alanyl-D-alanine + UDP-N-acetyl-alpha-D-glucosamine(2-) => H+ + Undecaprenyl-diphospho-N-acetylmuramoyl-(N-acetylglucosamine)-L-alanyl-gamma-D-glutamyl-L-lysyl-D-alanyl-D-alanine + UDP in the cytoplasm. UDP-N-acetylglucosamine-N-acetylmuramyl-(pentapeptide)pyrophosphoryl-undecaprenol N-acetylglucosamine transferase (EC 2.4.1.227), encoded by WP_002888566.1 or KPNIH2_RS14455. MetaNetX MNXR55984.
- ATP + Ammonium + Undecaprenyl-diphospho-N-acetylmuramoyl-(N-acetylglucosamine)-L-alanyl-gamma-D-glutamyl-L-lysyl-D-alanyl-D-alanine => ADP + H+ + phosphate + Undecaprenyl-diphospho-N-acetylmuramoyl-(N-acetylglucosamine)-L-alanyl-D-isoglutaminyl-L-lysyl-D-alanyl-D-alanine in the cytoplasm. glutamine synthetase (uaaGgla) (EC 6.3.1.2), encoded by KPNIH2_RS09815. MetaNetX MNXR83020.
- H+ + NADH + UDP-N-acetyl-3-O-(1-carboxyvinyl)-D-glucosamine => NAD+ + UDP-N-acetylmuramate in the cytoplasm. UDP-N-acetylmuramate:NADP+ oxidoreductase, encoded by WP_002883510.1.
- Farnesyl diphosphate + 8 Isopentenyl diphosphate => 8 Diphosphate + Undecaprenyl diphosphate in the cytoplasm. Undecaprenyl diphosphate synthase (EC 2.5.1.31), encoded by KPNIH2_RS08130. MetaNetX MNXR55990.
- 2-Octaprenyl-6-methoxy-1,4-benzoquinone + S-Adenosyl-L-methionine => 2-Octaprenyl-3-methyl-6-methoxy-1,4-benzoquinone + S-Adenosyl-L-homocysteine + H+ in the cytoplasm. URFGTT (EC 2.1.1.-), encoded by 1087441.3.4491_13.peg. MetaNetX MNXR56039.

Genes: KPNIH2_RS05915, KPNIH2_RS06685, KPNIH2_RS20100, WP_002916490.1, WP_002888562.1, KPNIH2_RS14470, KPNIH2_RS21980, KPNIH2_RS26435, KPNIH2_RS21975, KPNIH2_RS26440, KPNIH2_RS10575, WP_004150804.1, KPNIH2_RS13820, KPNIH2_RS19625, KPNIH2_RS01745, 1087441.3.2009_5_4.peg, KPNIH2_RS09815, WP_002916866.1, KPNIH2_RS11815, KPNIH2_RS10790, KPNIH2_RS24345, KPNIH2_RS08245, KPNIH2_RS19560, 1087441.3.828_3.peg, KPNIH2_RS05885, KPNIH2_RS05880, KPNIH2_RS01115, WP_004152484.1, KPNIH2_RS14480, WP_002888566.1, KPNIH2_RS14455, KPNIH2_RS14465, KPNIH2_RS14450, WP_002903703.1, WP_002895648.1, KPNIH2_RS00750, WP_002883510.1, WP_004144532.1, KPNIH2_RS24355, WP_004141974.1, KPNIH2_RS08130, 1087441.3.4491_13.peg

Subsystem: Cell wall biosynthesis